# Cardiolipin Biosynthesis CL(i-12:0/i-12:0/a-15:0/i-22:0) (SMP0051114, PW052022)

Organism: Homo sapiens
Category: Disease

## Summary
Cardiolipin (CL) is an important component of the inner mitochondrial membrane where it constitutes about 20% of the total lipid composition. It is essential for the optimal function of numerous enzymes that are involved in mitochondrial energy metabolism. (Wikipedia) Cardiolipin biosynthesis occurs mainly in the mitochondria, but there also exists an alternative synthesis route for CDP-diacylglycerol that takes place in the endoplasmic reticulum. This second route may supplement this pathway. All membrane-localized enzymes are coloured dark green in the image. First, dihydroxyacetone phosphate (or glycerone phosphate) from glycolysis is used by the cytosolic enzyme glycerol-3-phosphate dehydrogenase [NAD(+)] to synthesize sn-glycerol 3-phosphate. Second, the mitochondrial outer membrane enzyme glycerol-3-phosphate acyltransferase esterifies an acyl-group to the sn-1 position of sn-glycerol 3-phosphate to form 1-acyl-sn-glycerol 3-phosphate (lysophosphatidic acid or LPA). Third, the enzyme 1-acyl-sn-glycerol-3-phosphate acyltransferase converts LPA into phosphatidic acid (PA or 1,2-diacyl-sn-glycerol 3-phosphate) by esterifying an acyl-group to the sn-2 position of the glycerol backbone. PA is then transferred to the inner mitochondrial membrane to continue cardiolipin synthesis. Fourth, magnesium-dependent phosphatidate cytidylyltransferase catalyzes the conversion of PA into CDP-diacylglycerol. Fifth, CDP-diacylglycerol--glycerol-3-phosphate 3-phosphatidyltransferase synthesizes phosphatidylglycerophosphate (PGP). Sixth, phosphatidylglycerophosphatase and protein-tyrosine phosphatase dephosphorylates PGP to form phosphatidylglycerol (PG). Last, cardiolipin synthase catalyzes the synthesis of cardiolipin by transferring a phosphatidyl group from a second CDP-diacylglycerol to PG. It requires a divalent metal cation cofactor. Newly synthesized cardiolipins undergo remodeling, a process carried out by the enzyme tafazzin. A mutated tafazzin gene disrupts this post-synthetic remodeling and causes Barth syndrome (BTHS), an X-linked human disease (PMID: 16973164). BTHS patients seem to lack acyl specificity and consequently, many potential cardiolipin species can exist (PMID: 16226238).

## Reactions
1. NADH + Dihydroxyacetone phosphate + Hydrogen Ion => NAD + Glycerol 3-phosphate; catalyst: Glycerol-3-phosphate dehydrogenase [NAD(+)], cytoplasmic (GPD1)
2. Isododecanoyl-CoA + Glycerol 3-phosphate => Coenzyme A + LPA(i-12:0/0:0); catalyst: Glycerol-3-phosphate acyltransferase 1, mitochondrial (GPAM)
3. LPA(i-12:0/0:0) + Isododecanoyl-CoA => Coenzyme A + PA(i-12:0/i-12:0); catalyst: 1-acyl-sn-glycerol-3-phosphate acyltransferase epsilon (AGPAT5)
4. PA(i-12:0/i-12:0) + Cytidine triphosphate => Pyrophosphate + CDP-DG(i-12:0/i-12:0); catalyst: Phosphatidate cytidylyltransferase 2 (CDS2); EC 2.7.7.41
5. CDP-DG(i-12:0/i-12:0) + Glycerol 3-phosphate => Cytidine monophosphate + PGP(i-12:0/i-12:0); catalyst: CDP-diacylglycerol--glycerol-3-phosphate 3-phosphatidyltransferase, mitochondrial (PGS1); EC 2.7.8.5
6. Water + PGP(i-12:0/i-12:0) => PG(i-12:0/i-12:0) + Phosphate; catalyst: Phosphatidylglycerophosphatase and protein-tyrosine phosphatase 1 (PTPMT1)
7. PG(i-12:0/i-12:0) + CDP-DG(a-15:0/i-22:0) => CL(i-12:0/i-12:0/a-15:0/i-22:0) + Cytidine monophosphate; catalyst: Cardiolipin synthase (CRLS1)

## Linked pathways
Glycolysis via Dihydroxyacetone phosphate

## Proteins
Phosphatidate cytidylyltransferase 2 (CDS2, O95674); Cardiolipin synthase (CRLS1, Q9UJA2); CDP-diacylglycerol--glycerol-3-phosphate 3-phosphatidyltransferase, mitochondrial (PGS1, Q32NB8); Glycerol-3-phosphate acyltransferase 1, mitochondrial (GPAM, Q9HCL2); Glycerol-3-phosphate dehydrogenase [NAD(+)], cytoplasmic (GPD1, P21695); Phosphatidylglycerophosphatase and protein-tyrosine phosphatase 1 (PTPMT1, Q8WUK0); 1-acyl-sn-glycerol-3-phosphate acyltransferase epsilon (AGPAT5, Q9NUQ2)

## Metabolites
CDP-DG(a-15:0/i-22:0); CDP-DG(i-12:0/i-12:0); CL(i-12:0/i-12:0/a-15:0/i-22:0); Coenzyme A; Cytidine monophosphate; Cytidine triphosphate; Dihydroxyacetone phosphate; Glycerol 3-phosphate; Hydrogen Ion; Isododecanoyl-CoA; LPA(i-12:0/0:0); NAD; NADH; PA(i-12:0/i-12:0); PG(i-12:0/i-12:0); PGP(i-12:0/i-12:0); Phosphate; Pyrophosphate; Water

## References
PMID 16678169, PMID 21173190, PMID 22409430, PMID 18238778, PMID 16460752, PMID 24549054, PMID 7772607, PMID 14702039, PMID 17974005